A KEGG organism pathway
Organism: Wolbachia endosymbiont of Dirofilaria (Dirofilaria) immitis (Prokaryotes > Bacteria > Alphaproteobacteria > Wolbachia)
Derived from the reference map by orthology, which does not show that the pathway is active here.

[Genes]
- GOY12_01585: Do family serine endopeptidase [K04771; EC 3.4.21.107]
- GOY12_00895: hypothetical protein [K12340]

The pathway described above: Cationic antimicrobial peptide (CAMP) resistance - Wolbachia endosymbiont of Dirofilaria (Dirofilaria) immitis
KEGG pathway wef01503
Class: Human Diseases > Drug resistance: antimicrobial
